One subsystem of AGORA2 Bacillus cereus HuA2 9, a genome-scale metabolic model of Bacillus cereus HuA2 9, version 2.01: 3 reactions and 1 gene.

reaction | equation | compartment | EC | gene rule | PMID
3-Hydroxy-OPC4-CoA :NAD+ Oxidoreductase | 3-Hydroxy-OPC4-CoA + NAD+ ⇌ 3-Oxo-OPC4-CoA + H+ + NADH | cytosol | - | IG9_RS23475 | -
3-Hydroxy-OPC6-CoA:NAD+ Oxidoreductase | 3-Hydroxy-OPC6-CoA + NAD+ ⇌ 3-Oxo-OPC6-CoA + H+ + NADH | cytosol | - | IG9_RS23475 | -
3-Hydroxy-OPC8-CoA:NAD+ Oxidoreductase | 3-Hydroxy-OPC8-CoA + NAD+ ⇌ 3-Oxo-OPC8-CoA + H+ + NADH | cytosol | - | IG9_RS23475 | -

Subsystem: Fatty acid biosynthesis